luteolin biosynthesis in an organism or community that the file does not name
Subsystem of metaCyc (sthiele/pyasp), a genome-scale metabolic model of an organism or community that the file does not name. It holds 3 reactions.
The model file names no subsystems; reactions are grouped by the subsystem or pathway that their identifiers have in BiGG, VMH, KEGG or MetaCyc, so a group may be only a fragment of its pathway.

1. RXN-7652
   H+: H + naringenin: C15H11O5 + NADPH: C21H26N7O17P3 + oxygen: O2 ⇌ eriodictyol: C15H11O6 + NADP+: C21H25N7O17P3 + H2O: H2O  (CCO-CYTOSOL)

2. RXN-7653
   H+: H + eriodictyol: C15H11O6 + NADPH: C21H26N7O17P3 + oxygen: O2 ⇌ luteolin: C15H9O6 + NADP+: C21H25N7O17P3 + 2 H2O: H2O  (CCO-CYTOSOL)

3. flavanone,2-oxoglutarate:oxygen oxidoreductase (dehydrating)
   eriodictyol: C15H11O6 + 2-oxoglutarate: C5H4O5 + oxygen: O2 ⇌ luteolin: C15H9O6 + succinate: C4H4O4 + CO2: CO2 + H2O: H2O  (CCO-CYTOSOL)